threo-tetrahydrobiopterin biosynthesis in an organism or community that the file does not name
Subsystem of C_beijerinckii_13821 (DriesClose/Validation-PaRMMoSaHN), a genome-scale metabolic model of an organism or community that the file does not name. It holds 5 reactions and 1 gene.

- H2O + GTP → 2 H+ + Formate + 7,8-Dihydroneopterin 3'-triphosphate in the cytosol. GTP 7,8-8,9-dihydrolase (EC 3.5.4.16), encoded by EGBHEG_03925.
- H2O + Formamidopyrimidine nucleoside triphosphate ⇌ H+ + Formate + 2,5-Diaminopyrimidine nucleoside triphosphate in the cytosol. formamidopyrimidine nucleoside triphosphate amidohydrolase (EC 3.5.4.16), encoded by EGBHEG_03925.
- 2,5-Diaminopyrimidine nucleoside triphosphate ⇌ 2,5-Diamino-6-(5'-triphosphoryl-3',4'-trihydroxy-2'-oxopentyl)- amino-4-oxopyrimidine in the cytosol. 2,5-Diaminopyrimidine nucleoside triphosphate mutase (EC 3.5.4.16), encoded by EGBHEG_03925.
- 2,5-Diamino-6-(5'-triphosphoryl-3',4'-trihydroxy-2'-oxopentyl)- amino-4-oxopyrimidine → H2O + 7,8-Dihydroneopterin 3'-triphosphate in the cytosol. 2-Amino-4-hydroxy-6-(erythro-1,2,3-trihydroxypropyl) dihydropteridine triphosphate hydrolase (EC 3.5.4.16), encoded by EGBHEG_03925.
- H2O + GTP → H+ + Formamidopyrimidine nucleoside triphosphate in the cytosol. GTP 8,9-hydrolase (EC 3.5.4.16), encoded by EGBHEG_03925.